Biosynthesis of cofactors - Aeromicrobium yanjiei
KEGG pathway aef01240
Organism: Aeromicrobium yanjiei (Prokaryotes > Bacteria > Actinomycetota > Aeromicrobium)
Genes are placed on KEGG's reference pathway by orthology. The organism may not use every step.
Class: Pathway map

## Heme biosynthesis, bacteria, glutamyl-tRNA => coproporphyrin III => heme (module M00926, complete in this genome)
1. L-Glutamyl-tRNA(Glu) => (S)-4-Amino-5-oxopentanoate. L-Glutamyl-tRNA(Glu) + NADPH + H+ <=> (S)-4-Amino-5-oxopentanoate + tRNA(Glu) + NADP+ (R04109, EC 1.2.1.70). Catalysed by glutamyl-tRNA reductase: GEV26_15850.
2. (S)-4-Amino-5-oxopentanoate => 5-Aminolevulinate. 5-Aminolevulinate <=> (S)-4-Amino-5-oxopentanoate (R02272, EC 5.4.3.8). Catalysed by glutamate-1-semialdehyde 2,1-aminomutase: hemL (GEV26_15825).
3. 5-Aminolevulinate => Porphobilinogen. 2 5-Aminolevulinate <=> Porphobilinogen + 2 H2O (R00036, EC 4.2.1.24). Catalysed by porphobilinogen synthase: hemB (GEV26_15835).
4. Porphobilinogen => Hydroxymethylbilane. 4 Porphobilinogen + H2O <=> Hydroxymethylbilane + 4 Ammonia (R00084, EC 2.5.1.61). Catalysed by hydroxymethylbilane synthase: hemC (GEV26_15845).
5. Hydroxymethylbilane => Uroporphyrinogen III. Hydroxymethylbilane <=> Uroporphyrinogen III + H2O (R03165, EC 4.2.1.75). Catalysed by uroporphyrinogen III methyltransferase / synthase: GEV26_15840.
6. Uroporphyrinogen III => Coproporphyrinogen III. Uroporphyrinogen III <=> Coproporphyrinogen III + 4 CO2 (R03197, EC 4.1.1.37). Catalysed by uroporphyrinogen decarboxylase: hemE (GEV26_10525).
7. Coproporphyrinogen III => Coproporphyrin III. Coproporphyrinogen III + 3 Oxygen <=> Coproporphyrin III + 3 Hydrogen peroxide (R04178, EC 1.3.3.15). Catalysed by protoporphyrinogen/coproporphyrinogen III oxidase: hemG (GEV26_10520).
8. Coproporphyrin III => Fe-coproporphyrin III. Fe-coproporphyrin III + 2 H+ <=> Coproporphyrin III + Fe2+ (R11329, EC 4.99.1.9). Catalysed by protoporphyrin/coproporphyrin ferrochelatase: GEV26_07380.
9. Fe-coproporphyrin III => Heme. Fe-coproporphyrin III + 2 Hydrogen peroxide <=> Heme + 2 CO2 + 4 H2O (R11522, EC 1.3.98.5). Catalysed by hydrogen peroxide-dependent heme synthase: GEV26_10515.

## Siroheme biosynthesis, glutamyl-tRNA => siroheme (module M00846, complete in this genome)
1. L-Glutamyl-tRNA(Glu) => (S)-4-Amino-5-oxopentanoate. Reaction R04109 (GEV26_15850), as in step 1 of module M00926.
2. (S)-4-Amino-5-oxopentanoate => 5-Aminolevulinate. Reaction R02272 (hemL), as in step 2 of module M00926.
3. 5-Aminolevulinate => Porphobilinogen. Reaction R00036 (hemB), as in step 3 of module M00926.
4. Porphobilinogen => Hydroxymethylbilane. Reaction R00084 (hemC), as in step 4 of module M00926.
5. Hydroxymethylbilane => Uroporphyrinogen III. Reaction R03165 (GEV26_15840), as in step 5 of module M00926.
6. Uroporphyrinogen III => Precorrin 2. 2 S-Adenosyl-L-methionine + Uroporphyrinogen III <=> 2 S-Adenosyl-L-homocysteine + Precorrin 2 (R03194, EC 2.1.1.107). Catalysed by uroporphyrin-III C-methyltransferase / precorrin-2 dehydrogenase / sirohydrochlorin ferrochelatase: cobA (GEV26_08970); uroporphyrinogen III methyltransferase / synthase: GEV26_15840.
7. Precorrin 2 => Sirohydrochlorin. Precorrin 2 + NAD+ <=> Sirohydrochlorin + NADH + H+ (R03947, EC 1.3.1.76). Catalysed by uroporphyrin-III C-methyltransferase / precorrin-2 dehydrogenase / sirohydrochlorin ferrochelatase: cobA.
8. Sirohydrochlorin => Siroheme. Siroheme + 2 H+ <=> Fe2+ + Sirohydrochlorin (R02864, EC 4.99.1.4). Catalysed by uroporphyrin-III C-methyltransferase / precorrin-2 dehydrogenase / sirohydrochlorin ferrochelatase: cobA.

## Tetrahydrofolate biosynthesis, GTP => THF (module M00126, complete in this genome)
1. GTP => Formamidopyrimidine nucleoside triphosphate. GTP + H2O <=> Formamidopyrimidine nucleoside triphosphate (R00428, EC 3.5.4.16). Catalysed by GTP cyclohydrolase IA: folE (GEV26_16055).
2. Formamidopyrimidine nucleoside triphosphate => 2,5-Diaminopyrimidine nucleoside triphosphate. Formamidopyrimidine nucleoside triphosphate + H2O <=> 2,5-Diaminopyrimidine nucleoside triphosphate + Formate (R05046, EC 3.5.4.16). Catalysed by GTP cyclohydrolase IA: folE.
3. 2,5-Diaminopyrimidine nucleoside triphosphate <=> 2,5-Diamino-6-(5'-triphosphoryl-3',4'-trihydroxy-2'-oxopentyl)-amino-4-oxopyrimidine (R05048, EC 3.5.4.16). Catalysed by GTP cyclohydrolase IA: folE.
4. 2,5-Diamino-6-(5'-triphosphoryl-3',4'-trihydroxy-2'-oxopentyl)-amino-4-oxopyrimidine => 7,8-Dihydroneopterin 3'-triphosphate. 7,8-Dihydroneopterin 3'-triphosphate + H2O <=> 2,5-Diamino-6-(5'-triphosphoryl-3',4'-trihydroxy-2'-oxopentyl)-amino-4-oxopyrimidine (R04639, EC 3.5.4.16). Catalysed by GTP cyclohydrolase IA: folE.
5. 7,8-Dihydroneopterin 3'-triphosphate => Dihydroneopterin phosphate. Reaction R04638. No gene is listed for this step.
6. Dihydroneopterin phosphate => 7,8-Dihydroneopterin. Reaction R04621. No gene is listed for this step.
* Alternative to steps 5-6: 7,8-Dihydroneopterin 3'-triphosphate => 7,8-Dihydroneopterin. 7,8-Dihydroneopterin 3'-triphosphate + 3 H2O <=> 7,8-Dihydroneopterin + 3 Orthophosphate (R04620, EC 3.1.3.1). Catalysed by alkaline phosphatase: phoA (GEV26_04795).
7. 7,8-Dihydroneopterin => 6-(Hydroxymethyl)-7,8-dihydropterin. 7,8-Dihydroneopterin <=> Glycolaldehyde + 6-(Hydroxymethyl)-7,8-dihydropterin (R03504, EC 4.1.2.25). Catalysed by 7,8-dihydroneopterin aldolase/epimerase/oxygenase: folB (GEV26_16040).
8. 6-(Hydroxymethyl)-7,8-dihydropterin => 6-Hydroxymethyl-7,8-dihydropterin diphosphate. ATP + 6-(Hydroxymethyl)-7,8-dihydropterin <=> AMP + 6-Hydroxymethyl-7,8-dihydropterin diphosphate (R03503, EC 2.7.6.3). Catalysed by 2-amino-4-hydroxy-6-hydroxymethyldihydropteridine diphosphokinase: folK (GEV26_16035).
9. From the product of step 7: 6-(Hydroxymethyl)-7,8-dihydropterin => Dihydropteroate. 6-(Hydroxymethyl)-7,8-dihydropterin + 4-Aminobenzoate <=> Dihydropteroate + H2O (R03066, EC 2.5.1.15). Catalysed by dihydropteroate synthase: folP (GEV26_05085), folP (GEV26_16050).
10. From the product of step 8: 6-Hydroxymethyl-7,8-dihydropterin diphosphate => Dihydropteroate. 6-Hydroxymethyl-7,8-dihydropterin diphosphate + 4-Aminobenzoate <=> Diphosphate + Dihydropteroate (R03067, EC 2.5.1.15). Catalysed by dihydropteroate synthase: folP.
11. Dihydropteroate => Dihydrofolate. ATP + Dihydropteroate + L-Glutamate <=> ADP + Orthophosphate + Dihydrofolate (R02237, EC 6.3.2.12, 6.3.2.17). Catalysed by dihydrofolate synthase / folylpolyglutamate synthase: GEV26_05295.
12. Dihydrofolate <=> Tetrahydrofolate. Tetrahydrofolate + NAD+ <=> Dihydrofolate + NADH + H+ (R00936, EC 1.5.1.3). Catalysed by dihydrofolate reductase: GEV26_11375. Alternatively: Tetrahydrofolate + NADP+ <=> Dihydrofolate + NADPH + H+ (R00939, EC 1.5.1.3). Catalysed by dihydrofolate reductase: GEV26_11375.

## Pyrimidine ribonucleotide biosynthesis, UMP => UDP/UTP,CDP/CTP (module M00052, complete in this genome)
1. UMP <=> UDP. ATP + UMP <=> ADP + UDP (R00158, EC 2.7.4.22). Catalysed by uridylate kinase: GEV26_11670.
2. UDP <=> UTP. ATP + UDP <=> ADP + UTP (R00156, EC 2.7.4.6). Catalysed by nucleoside-diphosphate kinase: GEV26_05340.
3. UTP => CTP. ATP + UTP + Ammonia <=> ADP + Orthophosphate + CTP (R00571, EC 6.3.4.2). Catalysed by CTP synthase: GEV26_09820. Alternatively: ATP + UTP + L-Glutamine + H2O <=> ADP + Orthophosphate + CTP + L-Glutamate (R00573, EC 6.3.4.2). Catalysed by CTP synthase: GEV26_09820.
4. CTP <=> CDP. ATP + CDP <=> ADP + CTP (R00570, EC 2.7.4.6). Catalysed by nucleoside-diphosphate kinase: GEV26_05340.

## NAD biosynthesis, aspartate => quinolinate => NAD (module M00115, complete in this genome)
1. L-Aspartate => Iminoaspartate. L-Aspartate + Oxygen <=> Iminoaspartate + Hydrogen peroxide (R00481, EC 1.4.3.16). Catalysed by L-aspartate oxidase: nadB (GEV26_12170).
2. Iminoaspartate => Quinolinate. Quinolinate + 2 H2O + Orthophosphate <=> Iminoaspartate + Glycerone phosphate (R04292, EC 2.5.1.72). Catalysed by quinolinate synthase: nadA (GEV26_12175).
3. Quinolinate => Nicotinate D-ribonucleotide. Nicotinate D-ribonucleotide + Diphosphate + CO2 <=> Quinolinate + 5-Phospho-alpha-D-ribose 1-diphosphate (R03348, EC 2.4.2.19). Catalysed by nicotinate-nucleotide pyrophosphorylase (carboxylating): GEV26_12165.
4. Nicotinate D-ribonucleotide => Deamino-NAD+. ATP + Nicotinate D-ribonucleotide <=> Diphosphate + Deamino-NAD+ (R03005, EC 2.7.7.18). Catalysed by nicotinate-nucleotide adenylyltransferase: GEV26_05435.
5. Deamino-NAD+ => NAD+. ATP + Deamino-NAD+ + L-Glutamine + H2O <=> AMP + Diphosphate + NAD+ + L-Glutamate (R00257, EC 6.3.5.1). Catalysed by NAD+ synthase (glutamine-hydrolysing): GEV26_06280.

## Coenzyme A biosynthesis, pantothenate => CoA (module M00120, complete in this genome)
1. Pantothenate => D-4'-Phosphopantothenate. ATP + Pantothenate <=> ADP + D-4'-Phosphopantothenate (R03018, EC 2.7.1.33). Catalysed by type I pantothenate kinase: GEV26_14775; type III pantothenate kinase: GEV26_15985.
2. D-4'-Phosphopantothenate => (R)-4'-Phosphopantothenoyl-L-cysteine. CTP + D-4'-Phosphopantothenate + L-Cysteine <=> CMP + Diphosphate + (R)-4'-Phosphopantothenoyl-L-cysteine (R04231, EC 6.3.2.5). Catalysed by phosphopantothenoylcysteine decarboxylase / phosphopantothenate---cysteine ligase: coaBC (GEV26_10105).
3. (R)-4'-Phosphopantothenoyl-L-cysteine => Pantetheine 4'-phosphate. (R)-4'-Phosphopantothenoyl-L-cysteine <=> Pantetheine 4'-phosphate + CO2 (R03269, EC 4.1.1.36). Catalysed by phosphopantothenoylcysteine decarboxylase / phosphopantothenate---cysteine ligase: coaBC.
4. Pantetheine 4'-phosphate => Dephospho-CoA. ATP + Pantetheine 4'-phosphate <=> Diphosphate + Dephospho-CoA (R03035, EC 2.7.7.3). Catalysed by pantetheine-phosphate adenylyltransferase: coaD (GEV26_06025).
5. Dephospho-CoA => CoA. ATP + Dephospho-CoA <=> ADP + CoA (R00130, EC 2.7.1.24). Catalysed by dephospho-CoA kinase: GEV26_07265.

## Adenine ribonucleotide biosynthesis, IMP => ADP,ATP (module M00049, complete in this genome)
1. IMP => N6-(1,2-Dicarboxyethyl)-AMP. GTP + IMP + L-Aspartate <=> GDP + Orthophosphate + N6-(1,2-Dicarboxyethyl)-AMP (R01135, EC 6.3.4.4). Catalysed by adenylosuccinate synthase: GEV26_01885.
2. N6-(1,2-Dicarboxyethyl)-AMP => AMP. N6-(1,2-Dicarboxyethyl)-AMP <=> Fumarate + AMP (R01083, EC 4.3.2.2). Catalysed by adenylosuccinate lyase: GEV26_01895.
3. AMP => ADP. ATP + AMP <=> 2 ADP (R00127, EC 2.7.4.3). Catalysed by adenylate kinase: GEV26_14910.
4. ADP => ATP. ATP + NDP <=> ADP + Nucleoside triphosphate (R00331, EC 2.7.4.6). Catalysed by nucleoside-diphosphate kinase: GEV26_05340.

## C1-unit interconversion, prokaryotes (module M00140, complete in this genome)
1. Tetrahydrofolate => 5,10-Methylenetetrahydrofolate. 5,10-Methylenetetrahydrofolate + Glycine + H2O <=> Tetrahydrofolate + L-Serine (R00945, EC 2.1.2.1). Catalysed by glycine hydroxymethyltransferase: GEV26_00350.
2. 5,10-Methylenetetrahydrofolate <=> 5,10-Methenyltetrahydrofolate. 5,10-Methylenetetrahydrofolate + NADP+ <=> 5,10-Methenyltetrahydrofolate + NADPH (R01220, EC 1.5.1.5). Catalysed by methylenetetrahydrofolate dehydrogenase (NADP+) / methenyltetrahydrofolate cyclohydrolase: GEV26_14455.
3. 5,10-Methenyltetrahydrofolate <=> 10-Formyltetrahydrofolate. 5,10-Methenyltetrahydrofolate + H2O <=> 10-Formyltetrahydrofolate + H+ (R01655, EC 3.5.4.9). Catalysed by methylenetetrahydrofolate dehydrogenase (NADP+) / methenyltetrahydrofolate cyclohydrolase: GEV26_14455.
4. 10-Formyltetrahydrofolate => Tetrahydrofolate. Tetrahydrofolate + Formate + ATP <=> ADP + Orthophosphate + 10-Formyltetrahydrofolate (R00943, EC 6.3.4.3). Catalysed by formate--tetrahydrofolate ligase: GEV26_07585.

## Lipoic acid biosynthesis, plants and bacteria, octanoyl-ACP => dihydrolipoyl-E2/H (module M00881, complete in this genome)
1. Octanoyl-[acp] => [Lipoyl-carrier protein E2]-N6-octanoyl-L-lysine. Octanoyl-[acp] + Lipoyl-carrier protein E2 <=> [Lipoyl-carrier protein E2]-N6-octanoyl-L-lysine + Acyl-carrier protein (R12427, EC 2.3.1.181). Catalysed by lipoyl(octanoyl) transferase: lipB (GEV26_06595).
2. [Lipoyl-carrier protein E2]-N6-octanoyl-L-lysine => Enzyme N6-(dihydrolipoyl)lysine. [Lipoyl-carrier protein E2]-N6-octanoyl-L-lysine + [Fe-S] cluster scaffold protein carrying a [4Fe-4S]2+ cluster + 2 S-Adenosyl-L-methionine + 2 Reduced [2Fe-2S] ferredoxin + 8 H+ <=> Enzyme N6-(dihydrolipoyl)lysine + [Fe-S] cluster scaffold protein + 2 Hydrogen sulfide + 4 Fe2+ + 2 L-Methionine + 2 5'-Deoxyadenosine + 2 Oxidized [2Fe-2S] ferredoxin (R12423, EC 2.8.1.8). Catalysed by lipoyl synthase: lipA (GEV26_06570).
3. From the substrate of step 1: Octanoyl-[acp] => [Glycine cleavage system H]-N6-octanoyl-L-lysine. Octanoyl-[acp] + Glycine cleavage system H <=> [Glycine cleavage system H]-N6-octanoyl-L-lysine + Acyl-carrier protein (R12428, EC 2.3.1.181). Catalysed by lipoyl(octanoyl) transferase: lipB.
4. [Glycine cleavage system H]-N6-octanoyl-L-lysine => Dihydrolipoylprotein. [Glycine cleavage system H]-N6-octanoyl-L-lysine + [Fe-S] cluster scaffold protein carrying a [4Fe-4S]2+ cluster + 2 S-Adenosyl-L-methionine + 2 Reduced [2Fe-2S] ferredoxin + 8 H+ <=> Dihydrolipoylprotein + [Fe-S] cluster scaffold protein + 2 Hydrogen sulfide + 4 Fe2+ + 2 L-Methionine + 2 5'-Deoxyadenosine + 2 Oxidized [2Fe-2S] ferredoxin (R12424, EC 2.8.1.8). Catalysed by lipoyl synthase: lipA.

## Heme biosynthesis, plants and bacteria, glutamate => heme (module M00121, partly present)
1. L-Glutamate => L-Glutamyl-tRNA(Glu). tRNA(Glu) + L-Glutamate + ATP <=> L-Glutamyl-tRNA(Glu) + Diphosphate + AMP (R05578, EC 6.1.1.17). Catalysed by glutamyl-tRNA synthetase: GEV26_02150, GEV26_05820.
2. L-Glutamyl-tRNA(Glu) => (S)-4-Amino-5-oxopentanoate. Reaction R04109 (GEV26_15850), as in step 1 of module M00926.
3. (S)-4-Amino-5-oxopentanoate => 5-Aminolevulinate. Reaction R02272 (hemL), as in step 2 of module M00926.
4. 5-Aminolevulinate => Porphobilinogen. Reaction R00036 (hemB), as in step 3 of module M00926.
5. Porphobilinogen => Hydroxymethylbilane. Reaction R00084 (hemC), as in step 4 of module M00926.
6. Hydroxymethylbilane => Uroporphyrinogen III. Reaction R03165 (GEV26_15840), as in step 5 of module M00926.
7. Uroporphyrinogen III => Coproporphyrinogen III. Reaction R03197 (hemE), as in step 6 of module M00926.
8. Coproporphyrinogen III => Protoporphyrinogen IX. Reaction R03220 or R06895. No gene is listed for this step.
9. Protoporphyrinogen IX => Protoporphyrin. Protoporphyrinogen IX + 3 Oxygen <=> Protoporphyrin + 3 Hydrogen peroxide (R03222, EC 1.3.3.4). Catalysed by protoporphyrinogen/coproporphyrinogen III oxidase: hemG.
10. Protoporphyrin => Heme. Protoporphyrin + Fe2+ <=> Heme + 2 H+ (R00310, EC 4.98.1.1). Catalysed by protoporphyrin/coproporphyrin ferrochelatase: GEV26_07380.

## Riboflavin biosynthesis, plants and bacteria, GTP => riboflavin/FMN/FAD (module M00125, partly present)
1. GTP => 2,5-Diamino-6-(5-phospho-D-ribosylamino)pyrimidin-4(3H)-one. GTP + 4 H2O <=> Formate + 2,5-Diamino-6-(5-phospho-D-ribosylamino)pyrimidin-4(3H)-one + 2 Orthophosphate (R00425, EC 3.5.4.25). Catalysed by 3,4-dihydroxy 2-butanone 4-phosphate synthase / GTP cyclohydrolase II: GEV26_10060.
2. 2,5-Diamino-6-(5-phospho-D-ribosylamino)pyrimidin-4(3H)-one => 5-Amino-6-(5'-phosphoribosylamino)uracil. 2,5-Diamino-6-(5-phospho-D-ribosylamino)pyrimidin-4(3H)-one + H2O <=> 5-Amino-6-(5'-phosphoribosylamino)uracil + Ammonia (R03459, EC 3.5.4.26). Catalysed by diaminohydroxyphosphoribosylaminopyrimidine deaminase / 5-amino-6-(5-phosphoribosylamino)uracil reductase: ribD (GEV26_10070).
3. 5-Amino-6-(5'-phosphoribosylamino)uracil => 5-Amino-6-(5'-phospho-D-ribitylamino)uracil. 5-Amino-6-(5'-phospho-D-ribitylamino)uracil + NADP+ <=> 5-Amino-6-(5'-phosphoribosylamino)uracil + NADPH + H+ (R03458, EC 1.1.1.193). Catalysed by diaminohydroxyphosphoribosylaminopyrimidine deaminase / 5-amino-6-(5-phosphoribosylamino)uracil reductase: ribD.
4. 5-Amino-6-(5'-phospho-D-ribitylamino)uracil => 5-Amino-6-(1-D-ribitylamino)uracil. Reaction R07280. No gene is listed for this step.
5. New starting compound: D-Ribulose 5-phosphate => L-3,4-Dihydroxybutan-2-one 4-phosphate. D-Ribulose 5-phosphate <=> L-3,4-Dihydroxybutan-2-one 4-phosphate + Formate (R07281, EC 4.1.99.12). Catalysed by 3,4-dihydroxy 2-butanone 4-phosphate synthase / GTP cyclohydrolase II: GEV26_10060.
6. 5-Amino-6-(1-D-ribitylamino)uracil + L-3,4-Dihydroxybutan-2-one 4-phosphate => 6,7-Dimethyl-8-(D-ribityl)lumazine. 5-Amino-6-(1-D-ribitylamino)uracil + L-3,4-Dihydroxybutan-2-one 4-phosphate <=> 6,7-Dimethyl-8-(D-ribityl)lumazine + 2 H2O + Orthophosphate (R04457, EC 2.5.1.78). Catalysed by 6,7-dimethyl-8-ribityllumazine synthase: GEV26_10055.
7. 6,7-Dimethyl-8-(D-ribityl)lumazine => Riboflavin. 2 6,7-Dimethyl-8-(D-ribityl)lumazine <=> Riboflavin + 5-Amino-6-(1-D-ribitylamino)uracil (R00066, EC 2.5.1.9). Catalysed by riboflavin synthase: GEV26_10065.
8. Riboflavin => FMN. ATP + Riboflavin <=> ADP + FMN (R00549, EC 2.7.1.26). Catalysed by riboflavin kinase / FMN adenylyltransferase: GEV26_11435.
9. FMN => FAD. ATP + FMN <=> Diphosphate + FAD (R00161, EC 2.7.7.2). Catalysed by riboflavin kinase / FMN adenylyltransferase: GEV26_11435.

## Menaquinone biosynthesis, chorismate (+ polyprenyl-PP) => menaquinol (module M00116, partly present)
1. Chorismate <=> Isochorismate (R01717, EC 5.4.4.2). Catalysed by menaquinone-specific isochorismate synthase: GEV26_15705.
2. Isochorismate => 2-Succinyl-5-enolpyruvyl-6-hydroxy-3-cyclohexene-1-carboxylate. Isochorismate + 2-Oxoglutarate <=> 2-Succinyl-5-enolpyruvyl-6-hydroxy-3-cyclohexene-1-carboxylate + CO2 (R08165, EC 2.2.1.9). Catalysed by 2-succinyl-5-enolpyruvyl-6-hydroxy-3-cyclohexene-1-carboxylate synthase: GEV26_15735.
3. 2-Succinyl-5-enolpyruvyl-6-hydroxy-3-cyclohexene-1-carboxylate => (1R,6R)-6-Hydroxy-2-succinylcyclohexa-2,4-diene-1-carboxylate. Reaction R08166. No gene is listed for this step.
4. (1R,6R)-6-Hydroxy-2-succinylcyclohexa-2,4-diene-1-carboxylate => 2-Succinylbenzoate. 2-Succinylbenzoate + H2O <=> (1R,6R)-6-Hydroxy-2-succinylcyclohexa-2,4-diene-1-carboxylate (R04031, EC 4.2.1.113). Catalysed by o-succinylbenzoate synthase: menC (GEV26_04205), GEV26_15740.
5. 2-Succinylbenzoate => 2-Succinylbenzoyl-CoA. ATP + 2-Succinylbenzoate + CoA <=> AMP + Diphosphate + 2-Succinylbenzoyl-CoA (R04030, EC 6.2.1.26). Catalysed by o-succinylbenzoate---CoA ligase: GEV26_15750.
6. 2-Succinylbenzoyl-CoA => 1,4-Dihydroxy-2-naphthoyl-CoA. 2-Succinylbenzoyl-CoA <=> 1,4-Dihydroxy-2-naphthoyl-CoA + H2O (R07263, EC 4.1.3.36). Catalysed by naphthoate synthase: GEV26_01065.
7. 1,4-Dihydroxy-2-naphthoyl-CoA => 1,4-Dihydroxy-2-naphthoate. 1,4-Dihydroxy-2-naphthoyl-CoA + H2O <=> 1,4-Dihydroxy-2-naphthoate + CoA (R07262, EC 3.1.2.28). Catalysed by 1,4-dihydroxy-2-naphthoyl-CoA hydrolase: GEV26_17550.
8. 1,4-Dihydroxy-2-naphthoate + all-trans-Polyprenyl diphosphate => Demethylmenaquinol. all-trans-Polyprenyl diphosphate + 1,4-Dihydroxy-2-naphthoate <=> Demethylmenaquinol + Diphosphate + CO2 (R10757, EC 2.5.1.74). Catalysed by 1,4-dihydroxy-2-naphthoate polyprenyltransferase: GEV26_15760.
9. Demethylmenaquinol => Menaquinol. Demethylmenaquinol + S-Adenosyl-L-methionine <=> Menaquinol + S-Adenosyl-L-homocysteine (R09736, EC 2.1.1.163). Catalysed by demethylmenaquinone methyltransferase / 2-methoxy-6-polyprenyl-1,4-benzoquinol methylase: GEV26_15700.

## Cobalamin biosynthesis, cobyrinate a,c-diamide => cobalamin (module M00122, partly present)
1. Cob(II)yrinate a,c diamide => Adenosyl cobyrinate a,c diamide. 2 ATP + 2 Cob(II)yrinate a,c diamide + [Reduced NADPH---hemoprotein reductase] <=> 2 Triphosphate + 2 Adenosyl cobyrinate a,c diamide + [Oxidized NADPH---hemoprotein reductase] (R12184, EC 2.5.1.17). Catalysed by cob(I)alamin adenosyltransferase: GEV26_12450.
2. Adenosyl cobyrinate a,c diamide => Adenosyl cobyrinate hexaamide. Reaction R05225. No gene is listed for this step.
3. Adenosyl cobyrinate hexaamide => Adenosyl cobinamide. Reaction R07302. No gene is listed for this step.
4. Adenosyl cobinamide => Adenosyl cobinamide phosphate. Adenosyl cobinamide + ATP <=> Adenosyl cobinamide phosphate + ADP (R05221, EC 2.7.1.156). Catalysed by adenosylcobinamide kinase / adenosylcobinamide-phosphate guanylyltransferase: cobU (GEV26_16270). Alternatively: Adenosyl cobinamide + GTP <=> Adenosyl cobinamide phosphate + GDP (R06558, EC 2.7.1.156). Catalysed by adenosylcobinamide kinase / adenosylcobinamide-phosphate guanylyltransferase: cobU.
5. Adenosyl cobinamide phosphate => Adenosine-GDP-cobinamide. Adenosyl cobinamide phosphate + GTP <=> Adenosine-GDP-cobinamide + Diphosphate (R05222, EC 2.7.7.62). Catalysed by adenosylcobinamide kinase / adenosylcobinamide-phosphate guanylyltransferase: cobU.
6. New starting compound: Dimethylbenzimidazole => N1-(5-Phospho-alpha-D-ribosyl)-5,6-dimethylbenzimidazole. Nicotinate D-ribonucleotide + Dimethylbenzimidazole <=> Nicotinate + N1-(5-Phospho-alpha-D-ribosyl)-5,6-dimethylbenzimidazole + H+ (R04148, EC 2.4.2.21). Catalysed by nicotinate-nucleotide--dimethylbenzimidazole phosphoribosyltransferase: cobT (GEV26_16260).
7. N1-(5-Phospho-alpha-D-ribosyl)-5,6-dimethylbenzimidazole => alpha-Ribazole. N1-(5-Phospho-alpha-D-ribosyl)-5,6-dimethylbenzimidazole + H2O <=> alpha-Ribazole + Orthophosphate (R04594, EC 3.1.3.73). Catalysed by ribonuclease H / adenosylcobalamin/alpha-ribazole phosphatase: GEV26_06225.
8. Adenosine-GDP-cobinamide + alpha-Ribazole => Cobamide coenzyme. Cobamide coenzyme + GMP <=> Adenosine-GDP-cobinamide + alpha-Ribazole (R05223, EC 2.7.8.26). Catalysed by adenosylcobinamide-GDP ribazoletransferase: cobS (GEV26_11715).

## De novo pyrimidine biosynthesis, glutamine (+ PRPP) => UMP (module M00051, partly present)
1. L-Glutamine => Carbamoyl phosphate. 2 ATP + L-Glutamine + HCO3- + H2O <=> 2 ADP + Orthophosphate + L-Glutamate + Carbamoyl phosphate (R00575, EC 6.3.5.5). Catalysed by carbamoyl-phosphate synthase large subunit: carB (GEV26_10135); carbamoyl-phosphate synthase small subunit: carA (GEV26_10140).
2. Carbamoyl phosphate => N-Carbamoyl-L-aspartate. Carbamoyl phosphate + L-Aspartate <=> Orthophosphate + N-Carbamoyl-L-aspartate (R01397, EC 2.1.3.2). Catalysed by aspartate carbamoyltransferase catalytic subunit: GEV26_10150.
3. N-Carbamoyl-L-aspartate => (S)-Dihydroorotate. (S)-Dihydroorotate + H2O <=> N-Carbamoyl-L-aspartate (R01993, EC 3.5.2.3). Catalysed by dihydroorotase: GEV26_10145.
4. (S)-Dihydroorotate => Orotate. (S)-Dihydroorotate + Quinone <=> Orotate + Hydroquinone (R01868, EC 1.3.5.2). Catalysed by dihydroorotate dehydrogenase: GEV26_15240.
5. Orotate + 5-Phospho-alpha-D-ribose 1-diphosphate => Orotidine 5'-phosphate. Orotidine 5'-phosphate + Diphosphate <=> Orotate + 5-Phospho-alpha-D-ribose 1-diphosphate (R01870, EC 2.4.2.10). Catalysed by orotate phosphoribosyltransferase: pyrE (GEV26_01835).
6. Orotidine 5'-phosphate => UMP. Orotidine 5'-phosphate <=> UMP + CO2 (R00965, EC 4.1.1.23). Catalysed by orotidine-5'-phosphate decarboxylase: pyrF (GEV26_10130).

## NAD biosynthesis, tryptophan => quinolinate => NAD (module M00912, partly present)
1. L-Tryptophan => L-Formylkynurenine. L-Tryptophan + Oxygen <=> L-Formylkynurenine (R00678, EC 1.13.11.11). Catalysed by tryptophan 2,3-dioxygenase: kynA (GEV26_14425).
2. L-Formylkynurenine => L-Kynurenine. Reaction R01959. No gene is listed for this step.
3. L-Kynurenine => 3-Hydroxy-L-kynurenine. Reaction R01960. No gene is listed for this step.
4. 3-Hydroxy-L-kynurenine => 3-Hydroxyanthranilate. 3-Hydroxy-L-kynurenine + H2O <=> 3-Hydroxyanthranilate + L-Alanine (R02668, EC 3.7.1.3). Catalysed by kynureninase: kynU (GEV26_11415).
5. 3-Hydroxyanthranilate => 2-Amino-3-carboxymuconate semialdehyde. Reaction R02665. No gene is listed for this step.
6. 2-Amino-3-carboxymuconate semialdehyde => Quinolinate. Quinolinate + H2O <=> 2-Amino-3-carboxymuconate semialdehyde (R04293). Non-enzymatic.
7. Quinolinate => Nicotinate D-ribonucleotide. Reaction R03348 (GEV26_12165), as in step 3 of module M00115.
8. Nicotinate D-ribonucleotide => Deamino-NAD+. Reaction R03005 (GEV26_05435), as in step 4 of module M00115.
9. Deamino-NAD+ => NAD+. Reaction R00257 (GEV26_06280), as in step 5 of module M00115.

## Pantothenate biosynthesis, valine/L-aspartate => pantothenate (module M00119, partly present)
1. L-Valine <=> 3-Methyl-2-oxobutanoic acid. L-Valine + 2-Oxoglutarate <=> 3-Methyl-2-oxobutanoic acid + L-Glutamate (R01214, EC 2.6.1.42). Catalysed by branched-chain amino acid aminotransferase: GEV26_10415, GEV26_11995.
2. 3-Methyl-2-oxobutanoic acid => 2-Dehydropantoate. 5,10-Methylenetetrahydrofolate + 3-Methyl-2-oxobutanoic acid + H2O <=> Tetrahydrofolate + 2-Dehydropantoate (R01226, EC 2.1.2.11). Catalysed by 3-methyl-2-oxobutanoate hydroxymethyltransferase: panB (GEV26_06275).
3. 2-Dehydropantoate => (R)-Pantoate. Reaction R02472. No gene is listed for this step.
4. New starting compound: L-Aspartate => beta-Alanine. L-Aspartate <=> beta-Alanine + CO2 (R00489, EC 4.1.1.11). Catalysed by aspartate 1-decarboxylase: GEV26_15990.
5. (R)-Pantoate + beta-Alanine => Pantothenate. ATP + (R)-Pantoate + beta-Alanine <=> AMP + Diphosphate + Pantothenate (R02473, EC 6.3.2.1). Catalysed by pantoate--beta-alanine ligase: GEV26_15995.

## F420 biosynthesis, archaea (module M00378, partly present)
1. 5-Amino-6-(1-D-ribitylamino)uracil => 5-Amino-5-(4-hydroxybenzyl)-6-(D-ribitylimino)-5,6-dihydrouracil. Reaction R12161. No gene is listed for this step.
2. 5-Amino-5-(4-hydroxybenzyl)-6-(D-ribitylimino)-5,6-dihydrouracil => 7,8-Didemethyl-8-hydroxy-5-deazariboflavin. Reaction R12162. No gene is listed for this step.
3. New starting compound: (2S)-2-Phospholactate => (2S)-Lactyl-2-diphospho-5'-guanosine. (2S)-2-Phospholactate + GTP <=> (2S)-Lactyl-2-diphospho-5'-guanosine + Diphosphate (R09397, EC 2.7.7.68). Catalysed by 2-phospho-L-lactate/phosphoenolpyruvate guanylyltransferase: cofC (GEV26_03335).
4. (2S)-Lactyl-2-diphospho-5'-guanosine + 7,8-Didemethyl-8-hydroxy-5-deazariboflavin => Coenzyme F420-0. 7,8-Didemethyl-8-hydroxy-5-deazariboflavin + (2S)-Lactyl-2-diphospho-5'-guanosine <=> Coenzyme F420-0 + GMP (R09398, EC 2.7.8.28). Catalysed by LPPG:FO 2-phospho-L-lactate transferase: GEV26_02940, GEV26_12935.
5. Coenzyme F420-0 => Coenzyme F420-1. Coenzyme F420-0 + GTP + L-Glutamate <=> Coenzyme F420-1 + GDP + Orthophosphate (R09399, EC 6.3.2.31). Catalysed by coenzyme F420-0:L-glutamate ligase / coenzyme F420-1:gamma-L-glutamate ligase: cofE (GEV26_02935).
6. Coenzyme F420-1 => Coenzyme F420. Coenzyme F420-1 + GTP + L-Glutamate <=> Coenzyme F420 + GDP + Orthophosphate (R09400, EC 6.3.2.34). Catalysed by coenzyme F420-0:L-glutamate ligase / coenzyme F420-1:gamma-L-glutamate ligase: cofE.

## Molybdenum cofactor biosynthesis, GTP => molybdenum cofactor (module M00880, partly present)
1. GTP => (8S)-3',8-Cyclo-7,8-dihydroguanosine 5'-triphosphate. GTP + S-Adenosyl-L-methionine + Reduced acceptor <=> (8S)-3',8-Cyclo-7,8-dihydroguanosine 5'-triphosphate + 5'-Deoxyadenosine + L-Methionine + Acceptor (R09394, EC 4.1.99.22). Catalysed by GTP 3',8-cyclase: moaA (GEV26_08100).
2. (8S)-3',8-Cyclo-7,8-dihydroguanosine 5'-triphosphate => Precursor Z. (8S)-3',8-Cyclo-7,8-dihydroguanosine 5'-triphosphate + H2O <=> Precursor Z + Diphosphate (R11372, EC 4.6.1.17). Catalysed by cyclic pyranopterin monophosphate synthase: moaC (GEV26_14055).
3. Precursor Z => Molybdopterin. Precursor Z + 2 Thiocarboxy-[sulfur-carrier protein] <=> Molybdopterin + 2 Sulfur-carrier protein (R09395, EC 2.8.1.12). Catalysed by molybdopterin synthase catalytic subunit: GEV26_03820.
4. Molybdopterin => Adenylated molybdopterin. Reaction R09726. No gene is listed for this step.
5. Adenylated molybdopterin => Molybdoenzyme molybdenum cofactor. Adenylated molybdopterin + Molybdate <=> Molybdoenzyme molybdenum cofactor + AMP + H2O (R09735, EC 2.10.1.1). Catalysed by molybdopterin molybdotransferase: GEV26_11330, GEV26_14060.

## Further reactions
* 3-Ketoglutaryl-[acp] methyl ester => 3-Hydroxyglutaryl-[acp] methyl ester. 3-Ketoglutaryl-[acp] methyl ester + NADPH + H+ <=> 3-Hydroxyglutaryl-[acp] methyl ester + NADP+ (R10116, EC 1.1.1.100). Catalysed by 3-oxoacyl-[acyl-carrier protein] reductase: fabG (GEV26_00905), GEV26_02070, GEV26_05030, GEV26_07770, fabG (GEV26_09325), GEV26_09425, GEV26_09460.
* 3-Ketopimeloyl-[acp] methyl ester => 3-Hydroxypimeloyl-[acp] methyl ester. 3-Ketopimeloyl-[acp] methyl ester + NADPH + H+ <=> 3-Hydroxypimeloyl-[acp] methyl ester + NADP+ (R10120, EC 1.1.1.100). Catalysed by 3-oxoacyl-[acyl-carrier protein] reductase: fabG, GEV26_02070, GEV26_05030, GEV26_07770, GEV26_09425, GEV26_09460.
* Thiamin monophosphate => Thiamin diphosphate. ATP + Thiamin monophosphate <=> ADP + Thiamin diphosphate (R00617, EC 2.7.4.16). Catalysed by thiamine-monophosphate kinase: GEV26_05995.
* 2-Methoxy-6-all-trans-polyprenyl-1,4-benzoquinol => 5-Methoxy-2-methyl-3-(all-trans-polyprenyl)benzene-1,4-diol. S-Adenosyl-L-methionine + 2-Methoxy-6-all-trans-polyprenyl-1,4-benzoquinol <=> S-Adenosyl-L-homocysteine + 5-Methoxy-2-methyl-3-(all-trans-polyprenyl)benzene-1,4-diol (R09737, EC 2.1.1.201). Catalysed by demethylmenaquinone methyltransferase / 2-methoxy-6-polyprenyl-1,4-benzoquinol methylase: GEV26_15700.
* D-Fructose 6-phosphate => D-Mannose 6-phosphate. D-Mannose 6-phosphate <=> D-Fructose 6-phosphate (R00772, EC 5.3.1.8). Catalysed by mannose-6-phosphate isomerase: manA (GEV26_02725).
* D-Glucose 1-phosphate => UDP-glucose. UTP + D-Glucose 1-phosphate <=> Diphosphate + UDP-glucose (R00289, EC 2.7.7.9). Catalysed by UTP--glucose-1-phosphate uridylyltransferase: GEV26_14065.
* UDP-glucose => UDP-glucuronate. UDP-glucose + H2O + 2 NAD+ <=> UDP-glucuronate + 2 NADH + 2 H+ (R00286, EC 1.1.1.22). Catalysed by UDPglucose 6-dehydrogenase: GEV26_00780.
* 2-Oxo-3-hydroxy-4-phosphobutanoate <=> O-Phospho-4-hydroxy-L-threonine. O-Phospho-4-hydroxy-L-threonine + 2-Oxoglutarate <=> 2-Oxo-3-hydroxy-4-phosphobutanoate + L-Glutamate (R05085, EC 2.6.1.52). Catalysed by phosphoserine aminotransferase: GEV26_14280.
* Pyridoxine phosphate => Pyridoxal phosphate. Pyridoxine phosphate + Oxygen <=> Hydrogen peroxide + Pyridoxal phosphate (R00278, EC 1.4.3.5). Catalysed by pyridoxamine 5'-phosphate oxidase: pdxH (GEV26_14235).
* Thiamin monophosphate => Thiamine. Thiamin monophosphate + H2O <=> Thiamine + Orthophosphate (R02135, EC 3.1.3.1). Catalysed by alkaline phosphatase: phoA.
* 6-Amino-6-deoxyfutalosine => Futalosine. 6-Amino-6-deoxyfutalosine + H2O <=> Futalosine + Ammonia (R10695, EC 3.5.4.40). Catalysed by aminodeoxyfutalosine deaminase: GEV26_00600.
* 3-Aminopropanal => beta-Alanine. 3-Aminopropanal + NAD+ + H2O <=> beta-Alanine + NADH + H+ (R00904, EC 1.2.1.3). Catalysed by aldehyde dehydrogenase (NAD+): GEV26_09685.
* D-Ribose 5-phosphate + D-Glyceraldehyde 3-phosphate + L-Glutamine => Pyridoxal phosphate. D-Ribose 5-phosphate + D-Glyceraldehyde 3-phosphate + L-Glutamine <=> Pyridoxal phosphate + L-Glutamate + 3 H2O + Orthophosphate (R10089, EC 4.3.3.6). Catalysed by pyridoxal 5'-phosphate synthase pdxS subunit: pdxS (GEV26_03950), pdxS (GEV26_10310); pyridoxal 5'-phosphate synthase pdxT subunit: pdxT (GEV26_10305).
* Phylloquinone => Phylloquinol. Phylloquinone + NADH + H+ <=> Phylloquinol + NAD+ (R03816, EC 1.6.5.2). Catalysed by NAD(P)H dehydrogenase (quinone): GEV26_10630; NAD(P)H dehydrogenase (quinone): GEV26_13410.
* Heme => Heme O. Heme + H2O + trans,trans-Farnesyl diphosphate <=> Heme O + Diphosphate (R07411, EC 2.5.1.141). Catalysed by heme o synthase: GEV26_07935.
* Heme O => Heme A. Heme O + H2O + 2 Acceptor <=> Heme A + 2 Reduced acceptor (R07412, EC 1.17.99.9). Catalysed by heme a synthase: GEV26_08010.
* GTP => 7,8-Dihydroneopterin 3'-triphosphate. GTP + H2O <=> 7,8-Dihydroneopterin 3'-triphosphate + Formate (R00424, EC 3.5.4.16). Catalysed by GTP cyclohydrolase IA: folE.
* Menaquinone => Menaquinol. Menaquinone + H+ + NADH <=> Menaquinol + NAD+ (R02964, EC 1.6.5.2). Catalysed by NAD(P)H dehydrogenase (quinone): GEV26_10630; NAD(P)H dehydrogenase (quinone): GEV26_13410.
* NAD+ => NADP+. ATP + NAD+ <=> ADP + NADP+ (R00104, EC 2.7.1.23). Catalysed by NAD+ kinase: GEV26_09840.
* Dihydrofolate <=> Folate. Dihydrofolate + NAD+ <=> Folate + NADH + H+ (R02235, EC 1.5.1.3). Catalysed by dihydrofolate reductase: GEV26_11375.
* Folate => Tetrahydrofolate. Tetrahydrofolate + 2 NAD+ <=> Folate + 2 NADH + 2 H+ (R00937, EC 1.5.1.3). Catalysed by dihydrofolate reductase: GEV26_11375.
* Tetrahydrofolate <=> THF-L-glutamate. ATP + Tetrahydrofolate + L-Glutamate <=> ADP + Orthophosphate + THF-L-glutamate (R00942, EC 6.3.2.17). Catalysed by dihydrofolate synthase / folylpolyglutamate synthase: GEV26_05295.
* Folate => Tetrahydrofolate. Tetrahydrofolate + 2 NADP+ <=> Folate + 2 NADPH + 2 H+ (R00940, EC 1.5.1.3). Catalysed by dihydrofolate reductase: GEV26_11375.
* Dihydrofolate <=> Folate. Dihydrofolate + NADP+ <=> Folate + NADPH + H+ (R02236, EC 1.5.1.3). Catalysed by dihydrofolate reductase: GEV26_11375.
* Enzyme N6-(dihydrolipoyl)lysine <=> Enzyme N6-(lipoyl)lysine. Enzyme N6-(dihydrolipoyl)lysine + NAD+ <=> Enzyme N6-(lipoyl)lysine + NADH + H+ (R07618, EC 1.8.1.4). Catalysed by dihydrolipoyl dehydrogenase: lpdA (GEV26_06620).
* L-Methionine => S-Adenosyl-L-methionine. Orthophosphate + Diphosphate + S-Adenosyl-L-methionine <=> ATP + L-Methionine + H2O (R00177, EC 2.5.1.6). Catalysed by S-adenosylmethionine synthetase: GEV26_10100.
* Nicotinamide => Nicotinate. Nicotinamide + H2O <=> Nicotinate + Ammonia (R01268, EC 3.5.1.19). Catalysed by nicotinamidase/pyrazinamidase: GEV26_04655.
* Nicotinate => Nicotinate D-ribonucleotide. Nicotinate D-ribonucleotide + Diphosphate + ADP + Orthophosphate <=> Nicotinate + 5-Phospho-alpha-D-ribose 1-diphosphate + ATP + H2O + H+ (R01724, EC 6.3.4.21). Catalysed by nicotinate phosphoribosyltransferase: GEV26_04660.
* Cob(I)alamin => Cobamide coenzyme. ATP + Cob(I)alamin <=> Triphosphate + Cobamide coenzyme (R01492, EC 2.5.1.17). Catalysed by cob(I)alamin adenosyltransferase: GEV26_12450.
* 3-(4-Hydroxyphenyl)pyruvate => Homogentisate. 3-(4-Hydroxyphenyl)pyruvate + Oxygen <=> Homogentisate + CO2 (R02521, EC 1.13.11.27). Catalysed by 4-hydroxyphenylpyruvate dioxygenase: hppD (GEV26_04380).
* L-Cysteine => [Enzyme]-S-sulfanylcysteine. [Enzyme]-cysteine + L-Cysteine <=> [Enzyme]-S-sulfanylcysteine + L-Alanine (R07460, EC 2.8.1.7). Catalysed by cysteine desulfurase: GEV26_12150, GEV26_12160.
* Octanoic acid => [Lipoyl-carrier protein E2]-N6-octanoyl-L-lysine. ATP + Octanoic acid + Lipoyl-carrier protein E2 <=> [Lipoyl-carrier protein E2]-N6-octanoyl-L-lysine + AMP + Diphosphate (R12429, EC 6.3.1.20). Catalysed by lipoate---protein ligase: GEV26_01245.
* 7,8-Dihydrobiopterin => Tetrahydrobiopterin. Tetrahydrobiopterin + NADP+ <=> 7,8-Dihydrobiopterin + NADPH + H+ (R11765, EC 1.5.1.3). Catalysed by dihydrofolate reductase: GEV26_11375.
* THF-polyglutamate <=> THF-polyglutamate. ATP + THF-polyglutamate(n) + L-Glutamate <=> ADP + Orthophosphate + THF-polyglutamate(n+1) (R04241, EC 6.3.2.17). Catalysed by dihydrofolate synthase / folylpolyglutamate synthase: GEV26_05295.

## Modules complete in this genome
* Tetrahydrofolate biosynthesis, GTP => THF (M00126)
* Adenine ribonucleotide biosynthesis, IMP => ADP,ATP (M00049)
* Pyrimidine ribonucleotide biosynthesis, UMP => UDP/UTP,CDP/CTP (M00052)
* C1-unit interconversion, prokaryotes (M00140)
* NAD biosynthesis, aspartate => quinolinate => NAD (M00115)
* Coenzyme A biosynthesis, pantothenate => CoA (M00120)
* Siroheme biosynthesis, glutamyl-tRNA => siroheme (M00846)
* Lipoic acid biosynthesis, plants and bacteria, octanoyl-ACP => dihydrolipoyl-E2/H (M00881)
* Heme biosynthesis, bacteria, glutamyl-tRNA => coproporphyrin III => heme (M00926)
* Pyridoxal phosphate biosynthesis, R5P + glyceraldehyde-3P + glutamine => pyridoxal-P (M00916)
